# Biosynthesis of secondary metabolites - Bradyrhizobium quebecense (part 2 of 3)
KEGG pathway bqb01110
Organism: Bradyrhizobium quebecense (Prokaryotes > Bacteria > Alphaproteobacteria > Bradyrhizobium)
Projected from a reference pathway through KEGG orthologs, so not all of it need apply to this organism.

Ubiquinone biosynthesis, prokaryotes, chorismate (+ polyprenyl-PP) => ubiquinol (module M00117, partly present)
(2) 4-Hydroxybenzoate + all-trans-Polyprenyl diphosphate <=> 4-Hydroxy-3-polyprenylbenzoate. all-trans-Polyprenyl diphosphate + 4-Hydroxybenzoate <=> 4-Hydroxy-3-polyprenylbenzoate + Diphosphate (R05000, EC 2.5.1.39). Catalysed by 4-hydroxybenzoate polyprenyltransferase: ubiA (J4P68_0012065).
(3) 4-Hydroxy-3-polyprenylbenzoate <=> 2-Polyprenylphenol. Reaction R04985. No gene is listed for this step.
(4) 2-Polyprenylphenol <=> 2-Polyprenyl-6-hydroxyphenol. Reaction R08768. No gene is listed for this step.
(5) 2-Polyprenyl-6-hydroxyphenol <=> 2-Polyprenyl-6-methoxyphenol. 2-Polyprenyl-6-hydroxyphenol + S-Adenosyl-L-methionine <=> 2-Polyprenyl-6-methoxyphenol + S-Adenosyl-L-homocysteine (R08769, EC 2.1.1.222). Catalysed by 2-polyprenyl-6-hydroxyphenyl methylase / 3-demethylubiquinone-9 3-methyltransferase: ubiG (J4P68_0021125).
(6) 2-Polyprenyl-6-methoxyphenol <=> 2-Methoxy-6-all-trans-polyprenyl-1,4-benzoquinol. 2-Polyprenyl-6-methoxyphenol + Oxygen <=> 2-Methoxy-6-all-trans-polyprenyl-1,4-benzoquinol + H2O (R12658, EC 1.14.13.-). Catalysed by 2-octaprenyl-6-methoxyphenol hydroxylase: J4P68_0019135, J4P68_0039260.
(7) 2-Methoxy-6-all-trans-polyprenyl-1,4-benzoquinol <=> 5-Methoxy-2-methyl-3-(all-trans-polyprenyl)benzene-1,4-diol. S-Adenosyl-L-methionine + 2-Methoxy-6-all-trans-polyprenyl-1,4-benzoquinol <=> S-Adenosyl-L-homocysteine + 5-Methoxy-2-methyl-3-(all-trans-polyprenyl)benzene-1,4-diol (R09737, EC 2.1.1.201). Catalysed by demethylmenaquinone methyltransferase / 2-methoxy-6-polyprenyl-1,4-benzoquinol methylase: ubiE (J4P68_0020015).
(8) 5-Methoxy-2-methyl-3-(all-trans-polyprenyl)benzene-1,4-diol <=> 3-Demethylubiquinol. Reaction R12067. No gene is listed for this step.
(9) 3-Demethylubiquinol <=> Ubiquinol. S-Adenosyl-L-methionine + 3-Demethylubiquinol <=> S-Adenosyl-L-homocysteine + Ubiquinol (R12657, EC 2.1.1.64). Catalysed by 2-polyprenyl-6-hydroxyphenyl methylase / 3-demethylubiquinone-9 3-methyltransferase: ubiG.

Threonine biosynthesis, aspartate => homoserine => threonine (module M00018, partly present)
(1) L-Aspartate <=> 4-Phospho-L-aspartate. Reaction R00480 (J4P68_0000985, J4P68_0021115), as in step 1 of module M00527.
(2) 4-Phospho-L-aspartate <=> L-Aspartate 4-semialdehyde. Reaction R02291 (J4P68_0018500, J4P68_0038965), as in step 2 of module M00527.
(3) L-Aspartate 4-semialdehyde <=> L-Homoserine. L-Homoserine + NAD+ <=> L-Aspartate 4-semialdehyde + NADH + H+ (R01773, EC 1.1.1.3). Catalysed by homoserine dehydrogenase: J4P68_0038320. Alternatively: L-Homoserine + NADP+ <=> L-Aspartate 4-semialdehyde + NADPH + H+ (R01775, EC 1.1.1.3). Catalysed by homoserine dehydrogenase: J4P68_0038320.
(4) L-Homoserine <=> O-Phospho-L-homoserine. Reaction R01771. No gene is listed for this step.
(5) O-Phospho-L-homoserine <=> L-Threonine. O-Phospho-L-homoserine + H2O <=> L-Threonine + Orthophosphate (R01466, EC 4.2.3.1). Catalysed by threonine synthase: J4P68_0000535, thrC (J4P68_0015565), J4P68_0017925.

Ornithine-ammonia cycle (module M00978, partly present)
(1) Ammonia <=> L-Glutamine. ATP + L-Glutamate + Ammonia <=> ADP + Orthophosphate + L-Glutamine (R00253, EC 6.3.1.2). Catalysed by glutamine synthetase: glnA (J4P68_0001310), J4P68_0015805, J4P68_0036430, J4P68_0037525.
(2) L-Glutamine <=> Carbamoyl phosphate. 2 ATP + L-Glutamine + HCO3- + H2O <=> 2 ADP + Orthophosphate + L-Glutamate + Carbamoyl phosphate (R00575, EC 6.3.5.5). Catalysed by carbamoyl-phosphate synthase large subunit: J4P68_0006785, carB (J4P68_0011635); carbamoyl-phosphate synthase small subunit: carA (J4P68_0011600).
(3) Carbamoyl phosphate <=> L-Citrulline. Carbamoyl phosphate + L-Ornithine <=> Orthophosphate + L-Citrulline (R01398, EC 2.1.3.3). Catalysed by ornithine carbamoyltransferase: argF (J4P68_0015660).
(4) L-Citrulline <=> N-(L-Arginino)succinate. ATP + L-Citrulline + L-Aspartate <=> AMP + Diphosphate + N-(L-Arginino)succinate (R01954, EC 6.3.4.5). Catalysed by argininosuccinate synthase: argG (J4P68_0018660).
(5) N-(L-Arginino)succinate <=> L-Arginine. N-(L-Arginino)succinate <=> Fumarate + L-Arginine (R01086, EC 4.3.2.1). Catalysed by argininosuccinate lyase: argH (J4P68_0014765).
(6) L-Arginine <=> CO2 + Ammonia. Reaction R13308. No gene is listed for this step.

C10-C20 isoprenoid biosynthesis, bacteria (module M00364, partly present)
(1) Dimethylallyl diphosphate + Isopentenyl diphosphate <=> Geranyl diphosphate. Dimethylallyl diphosphate + Isopentenyl diphosphate <=> Diphosphate + Geranyl diphosphate (R01658, EC 2.5.1.1). Catalysed by farnesyl diphosphate synthase: J4P68_0021000, J4P68_0025870.
(2) Geranyl diphosphate + Isopentenyl diphosphate <=> trans,trans-Farnesyl diphosphate. Geranyl diphosphate + Isopentenyl diphosphate <=> Diphosphate + trans,trans-Farnesyl diphosphate (R02003, EC 2.5.1.10). Catalysed by farnesyl diphosphate synthase: J4P68_0021000, J4P68_0025870.
(3) trans,trans-Farnesyl diphosphate + Isopentenyl diphosphate <=> Geranylgeranyl diphosphate. Reaction R02061. No gene is listed for this step.

Further reactions
  3-Oxo-OPC8-CoA <=> OPC6-CoA. OPC6-CoA + Acetyl-CoA <=> CoA + 3-Oxo-OPC8-CoA (R07891, EC 2.3.1.16). Catalysed by acetyl-CoA acyltransferase: J4P68_0011040, J4P68_0022325, J4P68_0026905.
  3-Oxo-OPC6-CoA <=> OPC4-CoA. OPC4-CoA + Acetyl-CoA <=> CoA + 3-Oxo-OPC6-CoA (R07895, EC 2.3.1.16). Catalysed by acetyl-CoA acyltransferase: J4P68_0011040, J4P68_0022325, J4P68_0026905.
  3-Oxo-OPC4-CoA <=> (+)-7-Isojasmonic acid CoA. (+)-7-Isojasmonic acid CoA + Acetyl-CoA <=> CoA + 3-Oxo-OPC4-CoA (R07899, EC 2.3.1.16). Catalysed by acetyl-CoA acyltransferase: J4P68_0011040, J4P68_0022325, J4P68_0026905.
  Geranylgeranyl diphosphate <=> Prephytoene diphosphate. 2 Geranylgeranyl diphosphate <=> Diphosphate + Prephytoene diphosphate (R02065, EC 2.5.1.32). Catalysed by 15-cis-phytoene synthase: J4P68_0038740.
  Prephytoene diphosphate <=> 15-cis-Phytoene. Prephytoene diphosphate <=> Diphosphate + 15-cis-Phytoene (R04218, EC 2.5.1.32). Catalysed by 15-cis-phytoene synthase: J4P68_0038740.
  Acetyl-CoA <=> Acetoacetyl-CoA. 2 Acetyl-CoA <=> CoA + Acetoacetyl-CoA (R00238, EC 2.3.1.16, 2.3.1.9). Catalysed by acetyl-CoA C-acetyltransferase: J4P68_0002850, J4P68_0007705, J4P68_0011040, J4P68_0021065, J4P68_0022325, J4P68_0022980, J4P68_0026905, J4P68_0028860, J4P68_0031840, J4P68_0035815, J4P68_0035890.
  (5S,6S)-6-Amino-5-hydroxycyclohexa-1,3-diene-1-carboxylate <=> (1R,6S)-6-Amino-5-oxocyclohex-2-ene-1-carboxylate (R09707, EC 5.3.3.17). Catalysed by trans-2,3-dihydro-3-hydroxyanthranilate isomerase: J4P68_0005050.
  5-Methylphenazine-1-carboxylate <=> Pyocyanine. 5-Methylphenazine-1-carboxylate + NADH + Oxygen <=> Pyocyanine + NAD+ + CO2 + H2O (R11346, EC 1.14.13.218). Catalysed by 5-methylphenazine-1-carboxylate 1-monooxygenase: J4P68_0029205, J4P68_0033400.
  Demethylmenaquinol <=> Menaquinol. Demethylmenaquinol + S-Adenosyl-L-methionine <=> Menaquinol + S-Adenosyl-L-homocysteine (R09736, EC 2.1.1.163). Catalysed by demethylmenaquinone methyltransferase / 2-methoxy-6-polyprenyl-1,4-benzoquinol methylase: ubiE.
  D-Fructose 6-phosphate <=> D-Mannose 6-phosphate. D-Mannose 6-phosphate <=> D-Fructose 6-phosphate (R00772, EC 5.3.1.8). Catalysed by mannose-1-phosphate guanylyltransferase / mannose-6-phosphate isomerase: J4P68_0006435.
  D-Mannose 6-phosphate <=> D-Mannose 1-phosphate (R01818, EC 5.4.2.8). Catalysed by phosphomannomutase / phosphoglucomutase: J4P68_0016705.
  D-Mannose 1-phosphate <=> GDP-mannose. GTP + D-Mannose 1-phosphate <=> Diphosphate + GDP-mannose (R00885, EC 2.7.7.13). Catalysed by mannose-1-phosphate guanylyltransferase / mannose-6-phosphate isomerase: J4P68_0006435.
  GDP-mannose <=> GDP-L-galactose (R00889, EC 5.1.3.18). Catalysed by GDP-D-mannose 3', 5'-epimerase: J4P68_0034375.
  L-Galactose <=> L-Galactono-1,4-lactone. L-Galactose + NAD+ <=> L-Galactono-1,4-lactone + NADH + H+ (R07675, EC 1.1.1.122). Catalysed by D-threo-aldose 1-dehydrogenase: J4P68_0028230.
  Glycine <=> 5-Aminolevulinate. Succinyl-CoA + Glycine <=> 5-Aminolevulinate + CoA + CO2 (R00830, EC 2.3.1.37). Catalysed by 5-aminolevulinate synthase: hemA (J4P68_0015485).
  Anthranilate <=> Anthraniloyl-CoA. ATP + Anthranilate + CoA <=> AMP + Diphosphate + Anthraniloyl-CoA (R00982, EC 6.2.1.32). Catalysed by 2-aminobenzoate-CoA ligase: J4P68_0033425.
  Anthraniloyl-CoA <=> 2-Methylquinolin-4-ol. Anthraniloyl-CoA + 2 Malonyl-CoA <=> 2-Methylquinolin-4-ol + 3 CO2 + 3 CoA (R12049, EC 2.3.1.-). Catalysed by acyl carrier protein: J4P68_0030335, J4P68_0037185.
  Indoleglycerol phosphate <=> Indole. Indoleglycerol phosphate <=> Indole + D-Glyceraldehyde 3-phosphate (R02340, EC 4.2.1.20). Catalysed by tryptophan synthase alpha chain: trpA; tryptophan synthase beta chain: trpB.
  L-Methionine <=> S-Adenosyl-L-methionine. Orthophosphate + Diphosphate + S-Adenosyl-L-methionine <=> ATP + L-Methionine + H2O (R00177, EC 2.5.1.6). Catalysed by S-adenosylmethionine synthetase: metK (J4P68_0006570).
  Octaketide bicyclic intermediate <=> (S)-Chiral alcohol. Octaketide bicyclic intermediate + NADPH + H+ <=> (S)-Chiral alcohol + NADP+ (R09306, EC 1.1.1.-). Catalysed by ketoreductase RED1: J4P68_0017470.
  (S)-Chiral alcohol <=> (S)-Hemiketal (R09307). Catalysed by ketoreductase RED1: J4P68_0017470.
  (S)-Hemiketal <=> (S)-DNPA. (S)-Hemiketal <=> (S)-DNPA + H2O (R09308, EC 4.2.1.-). Catalysed by ketoreductase RED1: J4P68_0017470.
  Prephenate <=> Phenylpyruvate. Prephenate <=> Phenylpyruvate + H2O + CO2 (R01373, EC 4.2.1.51, 4.2.1.91). Catalysed by cyclohexadienyl dehydratase: J4P68_0039340; prephenate dehydratase: J4P68_0023210.
  Phenylpyruvate <=> L-Phenylalanine. L-Phenylalanine + 2-Oxoglutarate <=> Phenylpyruvate + L-Glutamate (R00694, EC 2.6.1.1, 2.6.1.9). Catalysed by aspartate aminotransferase: J4P68_0014805, J4P68_0026800; histidinol-phosphate aminotransferase: hisC.
  L-Arogenate <=> L-Tyrosine. L-Arogenate + NAD+ <=> L-Tyrosine + CO2 + NADH + H+ (R00732, EC 1.3.1.43). Catalysed by cyclohexadieny/prephenate dehydrogenase: J4P68_0014655.
  L-Arogenate <=> L-Phenylalanine. L-Arogenate <=> L-Phenylalanine + H2O + CO2 (R00691, EC 4.2.1.51, 4.2.1.91). Catalysed by cyclohexadienyl dehydratase: J4P68_0039340; prephenate dehydratase: J4P68_0023210.
  L-Glutamate + L-Cysteine => gamma-L-Glutamyl-L-cysteine. ATP + L-Glutamate + L-Cysteine <=> ADP + Orthophosphate + gamma-L-Glutamyl-L-cysteine (R00894, EC 6.3.2.2). Catalysed by glutamate---cysteine ligase: J4P68_0023005.
  L-Histidine => Hercynine. L-Histidine + 3 S-Adenosyl-L-methionine + H+ <=> Hercynine + 3 S-Adenosyl-L-homocysteine (R01169, EC 2.1.1.44). Catalysed by L-histidine Nalpha-methyltransferase: egtD (J4P68_0005325).
  trans,trans-Farnesyl diphosphate <=> di-trans,poly-cis-Undecaprenyl diphosphate. trans,trans-Farnesyl diphosphate + 8 Isopentenyl diphosphate <=> di-trans,poly-cis-Undecaprenyl diphosphate + 8 Diphosphate (R06447, EC 2.5.1.31). Catalysed by undecaprenyl diphosphate synthase: J4P68_0000865, J4P68_0020480.
  trans,trans-Farnesyl diphosphate <=> all-trans-Octaprenyl diphosphate. trans,trans-Farnesyl diphosphate + 5 Isopentenyl diphosphate <=> all-trans-Octaprenyl diphosphate + 5 Diphosphate (R09248, EC 2.5.1.90). Catalysed by octaprenyl-diphosphate synthase: J4P68_0009195.
  Acyl-carrier protein + Malonyl-CoA <=> Malonyl-[acyl-carrier protein]. Malonyl-CoA + Acyl-carrier protein <=> CoA + Malonyl-[acyl-carrier protein] (R01626, EC 2.3.1.39). Catalysed by [acyl-carrier-protein] S-malonyltransferase: fabD (J4P68_0037175).
  Acetyl-CoA <=> Malonyl-CoA. ATP + Acetyl-CoA + HCO3- <=> ADP + Orthophosphate + Malonyl-CoA (R00742, EC 6.4.1.2). Catalysed by acetyl-CoA carboxylase, biotin carboxylase subunit: J4P68_0028135, accC (J4P68_0038015); acetyl-CoA carboxylase carboxyl transferase subunit alpha: J4P68_0021290; acetyl-CoA carboxylase carboxyl transferase subunit beta: accD (J4P68_0019935); acetyl-CoA carboxylase biotin carboxyl carrier protein: accB (J4P68_0038020).
  Acetaldehyde <=> Acetate. Acetaldehyde + NAD+ + H2O <=> Acetate + NADH + H+ (R00710, EC 1.2.1.3). Catalysed by aldehyde dehydrogenase (NAD+): J4P68_0012550, J4P68_0029545, J4P68_0031180, J4P68_0031285.
  Acetate <=> Acetyl-CoA. ATP + Acetate + CoA <=> AMP + Diphosphate + Acetyl-CoA (R00235, EC 6.2.1.1). Catalysed by acetyl-CoA synthetase: J4P68_0011575, acs (J4P68_0018955), J4P68_0034715, J4P68_0035955.
  Propanoyl-CoA + Acetyl-CoA <=> 2-Methylacetoacetyl-CoA. Propanoyl-CoA + Acetyl-CoA <=> CoA + 2-Methylacetoacetyl-CoA (R00927, EC 2.3.1.16). Catalysed by acetyl-CoA acyltransferase: J4P68_0011040, J4P68_0022325, J4P68_0026905.
  Acetaldehyde <=> Acetate. Acetaldehyde + NADP+ + H2O <=> Acetate + NADPH + H+ (R00711, EC 1.2.1.-). Catalysed by aldehyde dehydrogenase: J4P68_0005000.
  Malonyl-CoA <=> Dodecanoyl-[acyl-carrier protein]. Malonyl-CoA + Acetyl-CoA <=> Dodecanoyl-[acyl-carrier protein] (R11671). Catalysed by 3-oxoacyl-[acyl-carrier protein] reductase: J4P68_0013470, J4P68_0014460, J4P68_0023675, J4P68_0023680, J4P68_0030325, J4P68_0030520, J4P68_0030655, J4P68_0034110, J4P68_0035450, fabG (J4P68_0037180); enoyl-[acyl-carrier protein] reductase I: fabI (J4P68_0011305); [acyl-carrier-protein] S-malonyltransferase: fabD.
  4-Hydroxybenzoyl-CoA <=> 4-Hydroxybenzoate. 4-Hydroxybenzoyl-CoA + H2O <=> 4-Hydroxybenzoate + CoA (R01301, EC 3.1.2.23). Catalysed by 4-hydroxybenzoyl-CoA thioesterase: J4P68_0022535, J4P68_0034490.
  L-Aspartate <=> Oxaloacetate. L-Aspartate + 2-Oxoglutarate <=> Oxaloacetate + L-Glutamate (R00355, EC 2.6.1.1). Catalysed by aspartate aminotransferase: J4P68_0014805, J4P68_0026800.
  Oxaloacetate <=> Phosphoenolpyruvate. ATP + Oxaloacetate <=> ADP + Phosphoenolpyruvate + CO2 (R00341, EC 4.1.1.49). Catalysed by phosphoenolpyruvate carboxykinase (ATP): J4P68_0016090.
  Phosphoenolpyruvate + Glycerone <=> Pyruvate + Glycerone phosphate (R01012, EC 2.7.1.121). Catalysed by phosphoenolpyruvate---glycerone phosphotransferase subunit DhaK: dhaK (J4P68_0024025).
  Pyruvate <=> Phosphoenolpyruvate. ATP + Pyruvate <=> ADP + Phosphoenolpyruvate (R00200, EC 2.7.1.40). Catalysed by pyruvate kinase: pyk (J4P68_0003605), pyk (J4P68_0014235).
  Pyruvate <=> Acetyl-CoA. Pyruvate + CoA + NAD+ <=> Acetyl-CoA + CO2 + NADH + H+ (R00209, EC 1.2.1.104). Catalysed by pyruvate dehydrogenase E1 component subunit alpha: pdhA (J4P68_0000570); pyruvate dehydrogenase E1 component subunit beta: J4P68_0000565; pyruvate dehydrogenase E1 component: J4P68_0031280; dihydrolipoyl dehydrogenase: lpdA; pyruvate dehydrogenase E2 component (dihydrolipoyllysine-residue acetyltransferase): J4P68_0000555.
  Pyruvate <=> Acetyl-CoA. 2 Reduced ferredoxin + Acetyl-CoA + CO2 + 2 H+ <=> 2 Oxidized ferredoxin + Pyruvate + CoA (R01196, EC 1.2.7.11). Catalysed by 2-oxoglutarate/2-oxoacid ferredoxin oxidoreductase subunit alpha: J4P68_0009395; 2-oxoglutarate/2-oxoacid ferredoxin oxidoreductase subunit beta: J4P68_0009400.
  Sinapyl alcohol <=> Syringyl lignin (R03919, EC 1.11.1.21). Catalysed by catalase-peroxidase: katG (J4P68_0023720).
  Dopamine <=> 3,4-Dihydroxyphenylacetaldehyde. Dopamine + H2O + Oxygen <=> 3,4-Dihydroxyphenylacetaldehyde + Ammonia + Hydrogen peroxide (R04300, EC 1.4.3.21, 1.4.3.4). Catalysed by monoamine oxidase: J4P68_0018760, J4P68_0029840; primary-amine oxidase: J4P68_0034075.
  L-Tyrosine <=> 3-(4-Hydroxyphenyl)pyruvate. L-Tyrosine + 2-Oxoglutarate <=> 3-(4-Hydroxyphenyl)pyruvate + L-Glutamate (R00734, EC 2.6.1.1, 2.6.1.9). Catalysed by aspartate aminotransferase: J4P68_0014805, J4P68_0026800; histidinol-phosphate aminotransferase: hisC.
  Coniferyl alcohol <=> Guaiacyl lignin (R02596, EC 1.11.1.21). Catalysed by catalase-peroxidase: katG.
  4-Coumaryl alcohol <=> p-Hydroxyphenyl lignin (R04007, EC 1.11.1.21). Catalysed by catalase-peroxidase: katG.
  Dimethylallyl diphosphate <=> tRNA containing 6-isopentenyladenosine. Dimethylallyl diphosphate + tRNA adenine <=> Diphosphate + tRNA containing 6-isopentenyladenosine (R01122, EC 2.5.1.75). Catalysed by tRNA dimethylallyltransferase: miaA (J4P68_0008165).
  Dimethylallyl diphosphate <=> 1-Hydroxy-2-methyl-2-butenyl 4-diphosphate. Dimethylallyl diphosphate + 2 Oxidized ferredoxin + H2O <=> 1-Hydroxy-2-methyl-2-butenyl 4-diphosphate + 2 Reduced ferredoxin + 2 H+ (R08210, EC 1.17.7.4). Catalysed by 4-hydroxy-3-methylbut-2-en-1-yl diphosphate reductase: ispH.
  Menaquinone <=> Menaquinol. Menaquinone + H+ + NADH <=> Menaquinol + NAD+ (R02964, EC 1.6.5.2). Catalysed by NAD(P)H dehydrogenase (quinone): J4P68_0029680; NAD(P)H dehydrogenase (quinone): wrbA (J4P68_0012330).
  Phenazine-1-carboxylate <=> 1-Hydroxyphenazine. Phenazine-1-carboxylate + NADH + Oxygen + H+ <=> 1-Hydroxyphenazine + NAD+ + CO2 + H2O (R11578, EC 1.14.13.218). Catalysed by 5-methylphenazine-1-carboxylate 1-monooxygenase: J4P68_0029205, J4P68_0033400.
  Isochorismate <=> Salicylate. Isochorismate <=> Salicylate + Pyruvate (R06602, EC 4.2.99.21). Catalysed by isochorismate pyruvate lyase: J4P68_0038375.
  Phylloquinol <=> Phylloquinone. Phylloquinone + NADH + H+ <=> Phylloquinol + NAD+ (R03816, EC 1.6.5.2). Catalysed by NAD(P)H dehydrogenase (quinone): J4P68_0029680; NAD(P)H dehydrogenase (quinone): wrbA.
  2-Oxoglutarate <=> Succinyl-CoA. 2 Reduced ferredoxin + Succinyl-CoA + CO2 + 2 H+ <=> 2 Oxidized ferredoxin + 2-Oxoglutarate + CoA (R01197, EC 1.2.7.11, 1.2.7.3). Catalysed by 2-oxoglutarate/2-oxoacid ferredoxin oxidoreductase subunit alpha: J4P68_0009395; 2-oxoglutarate/2-oxoacid ferredoxin oxidoreductase subunit beta: J4P68_0009400.
  2-Oxoglutarate <=> Succinyl-CoA. 2-Oxoglutarate + CoA + NAD+ <=> Succinyl-CoA + CO2 + NADH + H+ (R08549, EC 1.2.1.105). Catalysed by 2-oxoglutarate dehydrogenase E1 component: J4P68_0018230; dihydrolipoyl dehydrogenase: lpdA; 2-oxoglutarate dehydrogenase E2 component (dihydrolipoamide succinyltransferase): odhB (J4P68_0018225).
  L-Glutamate <=> 2-Oxoglutarate. 2 L-Glutamate + NADP+ <=> L-Glutamine + 2-Oxoglutarate + NADPH + H+ (R00114, EC 1.4.1.13). Catalysed by glutamate synthase (NADPH) large chain: gltB (J4P68_0012970); glutamate synthase (NADPH) small chain: J4P68_0012975.
  L-Glutamate <=> L-Glutamyl 5-phosphate. ATP + L-Glutamate <=> ADP + L-Glutamyl 5-phosphate (R00239, EC 2.7.2.11). Catalysed by glutamate 5-kinase: proB (J4P68_0018105).
  L-Glutamate <=> N-Acetyl-L-glutamate. Acetyl-CoA + L-Glutamate <=> CoA + N-Acetyl-L-glutamate (R00259, EC 2.3.1.1). Catalysed by glutamate N-acetyltransferase / amino-acid N-acetyltransferase: argJ (J4P68_0021180).
  N-Acetyl-L-glutamate <=> N-Acetyl-L-glutamate 5-phosphate. ATP + N-Acetyl-L-glutamate <=> ADP + N-Acetyl-L-glutamate 5-phosphate (R02649, EC 2.7.2.8). Catalysed by acetylglutamate kinase: argB (J4P68_0016600).
  Uroporphyrinogen I <=> Coproporphyrinogen I. Uroporphyrinogen I <=> Coproporphyrinogen I + 4 CO2 (R04972, EC 4.1.1.37). Catalysed by uroporphyrinogen decarboxylase: hemE.
  Heme <=> Heme O. Heme + H2O + trans,trans-Farnesyl diphosphate <=> Heme O + Diphosphate (R07411, EC 2.5.1.141). Catalysed by heme o synthase: J4P68_0004185, J4P68_0023065.
  Heme O <=> Heme A. Heme O + H2O + 2 Acceptor <=> Heme A + 2 Reduced acceptor (R07412, EC 1.17.99.9). Catalysed by heme a synthase: J4P68_0001465.
  Heme <=> Biliverdin-IX-delta. Heme + 3 Reduced acceptor + 3 Oxygen <=> Biliverdin-IX-delta + CO + Fe2+ + 3 Acceptor + 3 H2O (R11816, EC 1.14.99.58). Catalysed by heme oxygenase (biliverdin-IX-beta and delta-forming): J4P68_0016100.
  3-Phospho-D-glycerate <=> 3-Phospho-D-glyceroyl phosphate. ATP + 3-Phospho-D-glycerate <=> ADP + 3-Phospho-D-glyceroyl phosphate (R01512, EC 2.7.2.3). Catalysed by phosphoglycerate kinase: J4P68_0013370.
  3-Phospho-D-glycerate <=> 3-Phosphonooxypyruvate. 3-Phospho-D-glycerate + NAD+ <=> 3-Phosphonooxypyruvate + NADH + H+ (R01513, EC 1.1.1.95). Catalysed by D-3-phosphoglycerate dehydrogenase / 2-oxoglutarate reductase: J4P68_0008320, serA (J4P68_0026900), J4P68_0026995, J4P68_0028735, serA (J4P68_0029580), J4P68_0031755, J4P68_0033295, J4P68_0039355.
  L-Serine <=> Pyruvate. L-Serine <=> Pyruvate + Ammonia (R00220, EC 4.3.1.17, 4.3.1.19). Catalysed by L-serine dehydratase: J4P68_0017485; threonine dehydratase: J4P68_0006375, J4P68_0008155, ilvA (J4P68_0009870), J4P68_0020505, J4P68_0035545.
  L-Serine <=> O-Phospho-L-serine. O-Phospho-L-serine + H2O <=> L-Serine + Orthophosphate (R00582, EC 3.1.3.3). Catalysed by phosphoserine phosphatase: serB (J4P68_0008170).
  O-Phospho-L-serine <=> 3-Phosphonooxypyruvate. O-Phospho-L-serine + 2-Oxoglutarate <=> 3-Phosphonooxypyruvate + L-Glutamate (R04173, EC 2.6.1.52). Catalysed by phosphoserine aminotransferase: J4P68_0026895.
  L-Cystathionine <=> L-Homocysteine. L-Cystathionine + H2O <=> L-Homocysteine + Ammonia + Pyruvate (R01286, EC 4.4.1.13). Catalysed by cysteine-S-conjugate beta-lyase: metC (J4P68_0040100).
  L-Homocysteine <=> L-Methionine. 5-Methyltetrahydrofolate + L-Homocysteine <=> Tetrahydrofolate + L-Methionine (R00946, EC 2.1.1.13). Catalysed by 5-methyltetrahydrofolate--homocysteine methyltransferase: metH (J4P68_0023195).
  2-(2'-Methylthio)ethylmalic acid <=> 3-(2'-Methylthio)ethylmalic acid (R08620, EC 4.2.1.170). Catalysed by 3-isopropylmalate/(R)-2-methylmalate dehydratase large subunit: leuC.
  2-Oxo-5-methylthiopentanoic acid <=> Homomethionine. 2-Oxo-5-methylthiopentanoic acid + L-Amino acid <=> Homomethionine + 2-Oxo acid (R08622, EC 2.6.1.-). Catalysed by branched-chain amino acid aminotransferase: J4P68_0011800.
  L-Homocysteine <=> L-Methionine. 5-Methyltetrahydropteroyltri-L-glutamate + L-Homocysteine <=> Tetrahydropteroyltri-L-glutamate + L-Methionine (R04405, EC 2.1.1.14). Catalysed by 5-methyltetrahydropteroyltriglutamate--homocysteine methyltransferase: J4P68_0004765.
  D-Glycerate <=> 2-Phospho-D-glycerate. D-Glycerate + ATP <=> 2-Phospho-D-glycerate + ADP (R08572, EC 2.7.1.165). Catalysed by glycerate 2-kinase: J4P68_0003600, J4P68_0022570.
  2-Phospho-D-glycerate <=> Phosphoenolpyruvate. 2-Phospho-D-glycerate <=> Phosphoenolpyruvate + H2O (R00658, EC 4.2.1.11). Catalysed by enolase 1/2/3: eno (J4P68_0000595).
  2-Phospho-D-glycerate <=> 3-Phospho-D-glycerate (R01518, EC 5.4.2.11). Catalysed by 2,3-bisphosphoglycerate-dependent phosphoglycerate mutase: J4P68_0019530.
  Ammonia <=> Carbamoyl phosphate. ATP + Ammonia + HCO3- <=> ADP + Carbamoyl phosphate + H2O (R00150, EC 2.7.2.2). Catalysed by carbamate kinase: arcC (J4P68_0003500).
  Ammonia <=> L-Glutamine. L-Glutamine + H2O <=> L-Glutamate + Ammonia (R00256, EC 3.5.1.2, 6.3.5.5). Catalysed by glutaminase: glsA (J4P68_0035855); carbamoyl-phosphate synthase large subunit: J4P68_0006785, carB; carbamoyl-phosphate synthase small subunit: carA; phosphoribosylformylglycinamidine synthase subunit PurQ / glutaminase: purQ (J4P68_0005400).
  L-Proline <=> (S)-1-Pyrroline-5-carboxylate. L-Proline + NAD+ <=> (S)-1-Pyrroline-5-carboxylate + NADH + H+ (R01248, EC 1.5.1.2). Catalysed by pyrroline-5-carboxylate reductase: proC (J4P68_0011780).
  L-Proline <=> (S)-1-Pyrroline-5-carboxylate. L-Proline + NADP+ <=> (S)-1-Pyrroline-5-carboxylate + NADPH + H+ (R01251, EC 1.5.1.2). Catalysed by pyrroline-5-carboxylate reductase: proC.
  L-Proline <=> (S)-1-Pyrroline-5-carboxylate. L-Proline + Quinone <=> (S)-1-Pyrroline-5-carboxylate + Hydroquinone (R01253, EC 1.5.5.2). Catalysed by RHH-type transcriptional regulator, proline utilization regulon repressor / proline dehydrogenase / delta 1-pyrroline-5-carboxylate dehydrogenase: putA (J4P68_0010560).
  ATP + Glycerol <=> ADP + sn-Glycerol 3-phosphate (R00847, EC 2.7.1.30). Catalysed by glycerol kinase: glpK (J4P68_0015595).
  Links D-Glyceraldehyde and D-Glycerate. D-Glyceraldehyde + NAD+ + H2O <=> D-Glycerate + NADH + H+ (R01752, EC 1.2.1.3). Catalysed by aldehyde dehydrogenase (NAD+): J4P68_0012550, J4P68_0029545, J4P68_0031180, J4P68_0031285.
  CDP-diacylglycerol <=> Phosphatidylserine. CDP-diacylglycerol + L-Serine <=> CMP + Phosphatidylserine (R01800, EC 2.7.8.8). Catalysed by CDP-diacylglycerol---serine O-phosphatidyltransferase: pssA (J4P68_0035370).
  Phosphatidylserine <=> Phosphatidylethanolamine. Phosphatidylserine <=> Phosphatidylethanolamine + CO2 (R02055, EC 4.1.1.65). Catalysed by phosphatidylserine decarboxylase: asd (J4P68_0008815), J4P68_0035365.
  Phosphatidate <=> CDP-diacylglycerol. CTP + Phosphatidate <=> Diphosphate + CDP-diacylglycerol (R01799, EC 2.7.7.41). Catalysed by phosphatidate cytidylyltransferase: J4P68_0000860.
  CDP-diacylglycerol <=> Phosphatidylcholine. CDP-diacylglycerol + Choline <=> CMP + Phosphatidylcholine (R05794, EC 2.7.8.24). Catalysed by phosphatidylcholine synthase: J4P68_0039265.
  Phosphatidate <=> 1-Acyl-sn-glycerol 3-phosphate. Phosphatidate + CoA <=> 1-Acyl-sn-glycerol 3-phosphate + Acyl-CoA (R02241, EC 2.3.1.51). Catalysed by 1-acyl-sn-glycerol-3-phosphate acyltransferase: J4P68_0014710.
  Phosphatidylcholine <=> 1,2-Diacyl-sn-glycerol. Phosphatidylcholine + H2O <=> 1,2-Diacyl-sn-glycerol + Choline phosphate (R01312, EC 3.1.4.3). Catalysed by phospholipase C: J4P68_0002420.
  1,2-Diacyl-sn-glycerol <=> Phosphatidate. ATP + 1,2-Diacyl-sn-glycerol <=> ADP + Phosphatidate (R02240, EC 2.7.1.107). Catalysed by diacylglycerol kinase (ATP): J4P68_0035315.
  Links Triacylglycerol and 1,2-Diacyl-sn-glycerol. Triacylglycerol + CoA <=> 1,2-Diacyl-sn-glycerol + Acyl-CoA (R02251, EC 2.3.1.20). Catalysed by wax synthase / diacylglycerol O-acyltransferase: J4P68_0017430, J4P68_0031525.
  Phosphatidylethanolamine <=> 1,2-Diacyl-sn-glycerol. Phosphatidylethanolamine + H2O <=> 1,2-Diacyl-sn-glycerol + Ethanolamine phosphate (R02052, EC 3.1.4.3). Catalysed by phospholipase C: J4P68_0002420.
  Phosphatidylethanolamine <=> Phosphatidyl-N-methylethanolamine. S-Adenosyl-L-methionine + Phosphatidylethanolamine <=> S-Adenosyl-L-homocysteine + Phosphatidyl-N-methylethanolamine (R02056, EC 2.1.1.17). Catalysed by phosphatidylethanolamine/phosphatidyl-N-methylethanolamine N-methyltransferase: J4P68_0000645, J4P68_0008830, J4P68_0017945, J4P68_0019505, J4P68_0027260.
  Phosphatidyl-N-methylethanolamine <=> Phosphatidyl-N-dimethylethanolamine. S-Adenosyl-L-methionine + Phosphatidyl-N-methylethanolamine <=> S-Adenosyl-L-homocysteine + Phosphatidyl-N-dimethylethanolamine (R03424, EC 2.1.1.71). Catalysed by phosphatidylethanolamine/phosphatidyl-N-methylethanolamine N-methyltransferase: J4P68_0000645, J4P68_0008830, J4P68_0017945, J4P68_0019505, J4P68_0027260.
  Phosphatidyl-N-dimethylethanolamine <=> Phosphatidylcholine. S-Adenosyl-L-methionine + Phosphatidyl-N-dimethylethanolamine <=> S-Adenosyl-L-homocysteine + Phosphatidylcholine (R01320, EC 2.1.1.71). Catalysed by phosphatidylethanolamine/phosphatidyl-N-methylethanolamine N-methyltransferase: J4P68_0000645, J4P68_0008830, J4P68_0017945, J4P68_0019505, J4P68_0027260.
  ADP <=> ATP. ATP + NDP <=> ADP + Nucleoside triphosphate (R00331, EC 2.7.4.6). Catalysed by nucleoside-diphosphate kinase: ndk (J4P68_0037280).
  L-Ornithine <=> L-Glutamate 5-semialdehyde. L-Ornithine + 2-Oxoglutarate <=> L-Glutamate 5-semialdehyde + L-Glutamate (R00667, EC 2.6.1.13). Catalysed by ornithine--oxo-acid transaminase: J4P68_0031415, hpnO (J4P68_0032210).
  L-Glutamate 5-semialdehyde <=> L-Glutamyl 5-phosphate. L-Glutamate 5-semialdehyde + Orthophosphate + NADP+ <=> L-Glutamyl 5-phosphate + NADPH + H+ (R03313, EC 1.2.1.41). Catalysed by glutamate-5-semialdehyde dehydrogenase: J4P68_0018110.
  N-Acetyl-L-glutamate 5-semialdehyde <=> N-Acetyl-L-glutamate 5-phosphate. N-Acetyl-L-glutamate 5-semialdehyde + Orthophosphate + NADP+ <=> N-Acetyl-L-glutamate 5-phosphate + NADPH + H+ (R03443, EC 1.2.1.38). Catalysed by N-acetyl-gamma-glutamyl-phosphate reductase: argC (J4P68_0038285), argC (J4P68_0038295).
  L-Ornithine <=> Putrescine. L-Ornithine <=> Putrescine + CO2 (R00670, EC 4.1.1.17). Catalysed by ornithine decarboxylase: J4P68_0004395, J4P68_0013045.
  N-Methylputrescine <=> 1-Methylpyrrolinium. N-Methylputrescine + Oxygen + H+ <=> 1-Methylpyrrolinium + Hydrogen peroxide + Ammonia (R04027, EC 1.4.3.21). Catalysed by primary-amine oxidase: J4P68_0034075.
